One subsystem of Path2Models BMID000000141972, a genome-scale metabolic model of Halobacterium salinarum (strain ATCC 29341 / DSM 671 / R1): 15 reactions and 14 genes.
The model assigns no subsystems; reactions are grouped by the KEGG pathway of their KEGG reaction, so a group may be only a fragment of its pathway. Arrows are two-way because the pipeline did not curate directions.

1. Acetyl-CoA:acetyl-CoA C-acetyltransferase, EC 2.3.1.16, 2.3.1.9
   CoA + acetoacetyl-CoA(4-) <=> 2 acetyl-CoA(4-)  (intracellular)
   Genes: OE_RS02660 or OE_RS03605

2. Glutaryl-CoA:(acceptor) 2,3-oxidoreductase (decarboxylating), EC 1.3.8.6, 1.3.99.7
   CO(2) + crotonoyl-CoA(4-) + a reduced electron-transfer flavoprotein <=> Electron-transferring flavoprotein + glutaryl-CoA(5-)  (intracellular)
   Genes: OE_RS09735

3. L-Kynurenine hydrolase, EC 3.7.1.3
   H2O + L-kynurenine zwitterion <=> H(+) + anthranilate + L-alanine zwitterion  (intracellular)
   Genes: OE_RS03545 or MetaCyc_GJVF_754_MONOMER

4. Formylkynurenine hydrolase, EC 3.7.1.3
   H(+) + N-formylanthranilate + L-alanine zwitterion <=> N-formyl-L-kynurenine zwitterion + H2O  (intracellular)
   Genes: OE_RS03545

5. 3-Hydroxy-L-kynurenine hydrolase, EC 3.7.1.3
   H2O + 3-hydroxy-L-kynurenine zwitterion <=> H(+) + L-alanine zwitterion + 3-hydroxyanthranilate  (intracellular)
   Genes: OE_RS03545 or MetaCyc_GJVF_754_MONOMER

6. R02670, EC 1.11.1.21, 1.11.1.6
   2 H(+) + 2 hydrogen peroxide + 2 superoxide + Cinnavalininate <=> 2 3-hydroxyanthranilate + 4 dioxygen  (intracellular)
   Genes: katG

7. 5-hydroxyindoleacetaldehyde:oxygen oxidoreductase, EC 1.2.3.1
   H(+) + (5-hydroxyindol-3-yl)acetate + hydrogen peroxide <=> (5-hydroxyindol-3-yl)acetaldehyde + H2O + dioxygen  (intracellular)
   Genes: OE_RS03015 or OE_RS09815

8. 5-Hydroxyindoleacetaldehyde:NAD+ oxidoreductase, EC 1.2.1.3
   2 H(+) + NADH(2-) + (5-hydroxyindol-3-yl)acetate <=> (5-hydroxyindol-3-yl)acetaldehyde + H2O + NAD(+)  (intracellular)
   Genes: OE_RS03015 or OE_RS09815

9. 5-Hydroxytryptamine:oxygen oxidoreductase(deaminating)(flavin-containing), EC 1.4.3.21, 1.4.3.22, 1.4.3.4
   H(+) + H2O + serotonin + dioxygen <=> H(+) + (5-hydroxyindol-3-yl)acetaldehyde + NH4(+) + hydrogen peroxide  (intracellular)
   Genes: MetaCyc_GJVF_248_MONOMER

10. L-tryptophan indole-lyase (deaminating; pyruvate-forming), EC 4.1.99.1
   H2O + L-tryptophan zwitterion <=> NH4(+) + pyruvate + indole  (intracellular)
   Genes: OE_RS09275 or MetaCyc_GJVF_1935_MONOMER

11. Tryptamine:oxygen oxidoreductase(deaminating), EC 1.4.3.21, 1.4.3.22, 1.4.3.4
   H(+) + H2O + dioxygen + tryptaminium <=> H(+) + NH4(+) + hydrogen peroxide + indole-3-acetaldehyde  (intracellular)
   Genes: MetaCyc_GJVF_248_MONOMER

12. Indole-3-acetaldehyde:NAD+ oxidoreductase, EC 1.2.1.3
   H2O + indole-3-acetaldehyde + NAD(+) <=> 2 H(+) + NADH(2-) + indole-3-acetate  (intracellular)
   Genes: OE_RS03015 or OE_RS09815

13. (S)-3-Hydroxybutanoyl-CoA:NAD+ oxidoreductase, EC 1.1.1.157, 1.1.1.211, 1.1.1.35
   H(+) + NADH(2-) + acetoacetyl-CoA(4-) <=> (S)-3-hydroxybutanoyl-CoA(4-) + NAD(+)  (intracellular)
   Genes: OE_RS02680 or OE_RS05120

14. (S)-3-Hydroxybutanoyl-CoA hydro-lyase, EC 4.2.1.-, 4.2.1.116, 4.2.1.17, 4.2.1.55
   H2O + crotonoyl-CoA(4-) <=> (S)-3-hydroxybutanoyl-CoA(4-)  (intracellular)
   Genes: OE_RS05120

15. substrate,reduced-flaboprotein:oxygen oxidoreductase (RH-hydroxylating or -epoxidizing), EC 1.14.14.1
   H2O + an oxidized flavoprotein + 6-hydroxymelatonin <=> melatonin + a reduced flavoprotein + dioxygen  (intracellular)
   Genes: MetaCyc_GJVF_360_MONOMER

Genes: OE_RS02660, OE_RS03605, OE_RS09735, OE_RS03545, MetaCyc_GJVF_754_MONOMER, OE_RS09275, MetaCyc_GJVF_1935_MONOMER, OE_RS03015, OE_RS09815, katG, OE_RS02680, OE_RS05120, MetaCyc_GJVF_360_MONOMER, MetaCyc_GJVF_248_MONOMER

Subsystem: Tryptophan metabolism